SRR9206397.asm1 (Gibbons-Lab/2021_microbiome_course_data): Secondary transporters
Organism: an organism or community that the file does not name
6 reactions and 5 genes.
The model file names no subsystems; reactions are grouped by the subsystem or pathway that their identifiers have in BiGG, VMH, KEGG or MetaCyc, so a group may be only a fragment of its pathway.

reaction | equation | compartment | EC | gene rule | PMID
ABG4t2 | 4-aminobenzoate-glutamate [extracellular space] + H+ [extracellular space] → 4-aminobenzoate-glutamate [cytosol] + H+ [cytosol] | several | - | k141_66_10 | -
CAt6 | Calcium [cytosol] + Sodium [extracellular space] ⇌ Calcium [extracellular space] + Sodium [cytosol] | several | - | k141_99_4 | -
GALt2_3 | Beta D-Galactose [extracellular space] + H+ [extracellular space] → Beta D-Galactose [cytosol] + H+ [cytosol] | several | - | - | -
NAt6 | H+ [extracellular space] + Sodium [extracellular space] → H+ [cytosol] + Sodium [cytosol] | several | - | k141_109_5 or k141_52_104 | -
D sorbitol transport in via proton symport | H+ [extracellular space] + D-Sorbitol [extracellular space] → H+ [cytosol] + D-Sorbitol [cytosol] | several | - | - | -
Major Facilitator(MFS) TCDB:2.A.1.14.6 | Sodium [extracellular space] + Phosphate [extracellular space] → Sodium [cytosol] + Phosphate [cytosol] | several | - | k141_145_46 | -

Genes: k141_66_10, k141_99_4, k141_109_5, k141_52_104, k141_145_46